Pathway: Nucleotide metabolism - Brucella pseudogrignonensis
KEGG pathway ops01232
Organism: Brucella pseudogrignonensis (Prokaryotes > Bacteria > Alphaproteobacteria > Brucella)
Genes are placed on KEGG's reference pathway by orthology. The organism may not use every step.
Class: Pathway map

## Deoxyribonucleotide biosynthesis, ADP/GDP/CDP/UDP => dATP/dGTP/dCTP/dUTP (module M00053, complete in this genome)
Step 1: ADP => dADP. dADP + Thioredoxin disulfide + H2O <=> Thioredoxin + ADP (R02017, EC 1.17.4.1). Catalysed by ribonucleoside-diphosphate reductase alpha chain: A8A54_04825, A8A54_10500; ribonucleoside-diphosphate reductase beta chain: A8A54_10495.
Step 2: dADP <=> dATP. ATP + dADP <=> ADP + dATP (R01137, EC 2.7.4.6). Catalysed by nucleoside-diphosphate kinase: A8A54_03040.
Step 3: New starting compound: GDP => dGDP. dGDP + Thioredoxin disulfide + H2O <=> GDP + Thioredoxin (R02019, EC 1.17.4.1). Catalysed by ribonucleoside-diphosphate reductase alpha chain: A8A54_04825, A8A54_10500; ribonucleoside-diphosphate reductase beta chain: A8A54_10495.
Step 4: dGDP <=> dGTP. ATP + dGDP <=> ADP + dGTP (R01857, EC 2.7.4.6). Catalysed by nucleoside-diphosphate kinase: A8A54_03040.
Step 5: New starting compound: CDP => dCDP. dCDP + Thioredoxin disulfide + H2O <=> Thioredoxin + CDP (R02024, EC 1.17.4.1). Catalysed by ribonucleoside-diphosphate reductase alpha chain: A8A54_04825, A8A54_10500; ribonucleoside-diphosphate reductase beta chain: A8A54_10495.
Step 6: dCDP <=> dCTP. ATP + dCDP <=> ADP + dCTP (R02326, EC 2.7.4.6). Catalysed by nucleoside-diphosphate kinase: A8A54_03040.
Step 7: New starting compound: UDP <=> dUDP. dUDP + Thioredoxin disulfide + H2O <=> Thioredoxin + UDP (R02018, EC 1.17.4.1). Catalysed by ribonucleoside-diphosphate reductase alpha chain: A8A54_04825, A8A54_10500; ribonucleoside-diphosphate reductase beta chain: A8A54_10495.
Step 8: dUDP <=> dUTP. ATP + dUDP <=> ADP + dUTP (R02331, EC 2.7.4.6). Catalysed by nucleoside-diphosphate kinase: A8A54_03040.

## Pyrimidine deoxyribonucleotide biosynthesis, UDP => dTTP (module M00938, complete in this genome)
Step 1: UDP <=> dUDP. Reaction R02018 (A8A54_04825, A8A54_10500, A8A54_10495), as in step 7 of module M00053.
Step 2: dUDP <=> dUTP. Reaction R02331 (A8A54_03040), as in step 8 of module M00053.
Step 3: dUTP => dUMP. dUTP + H2O <=> dUMP + Diphosphate (R02100, EC 3.6.1.23). Catalysed by dUTP diphosphatase: A8A54_08500.
Step 4: dUMP => dTMP. dUMP + 5,10-Methylenetetrahydrofolate <=> Dihydrofolate + dTMP (R02101, EC 2.1.1.45). Catalysed by thymidylate synthase: A8A54_06525.
Step 5: dTMP => dTDP. ATP + dTMP <=> ADP + dTDP (R02094, EC 2.7.4.9). Catalysed by dTMP kinase: A8A54_04585.
Step 6: dTDP <=> dTTP. ATP + dTDP <=> ADP + dTTP (R02093, EC 2.7.4.6). Catalysed by nucleoside-diphosphate kinase: A8A54_03040.

## Guanine ribonucleotide biosynthesis, IMP => GDP,GTP (module M00050, complete in this genome)
Step 1: IMP => Xanthosine 5'-phosphate. IMP + NAD+ + H2O <=> Xanthosine 5'-phosphate + NADH + H+ (R01130, EC 1.1.1.205). Catalysed by IMP dehydrogenase: A8A54_09605.
Step 2: Xanthosine 5'-phosphate => GMP. ATP + Xanthosine 5'-phosphate + Ammonia <=> AMP + Diphosphate + GMP (R01230, EC 6.3.5.2). Catalysed by GMP synthase (glutamine-hydrolysing): A8A54_09575. Alternatively: ATP + Xanthosine 5'-phosphate + L-Glutamine + H2O <=> AMP + Diphosphate + GMP + L-Glutamate (R01231, EC 6.3.5.2). Catalysed by GMP synthase (glutamine-hydrolysing): A8A54_09575.
Step 3: GMP <=> GDP. ATP + GMP <=> ADP + GDP (R00332, EC 2.7.4.8). Catalysed by guanylate kinase: A8A54_02120.
Step 4: GDP <=> GTP. ATP + GDP <=> ADP + GTP (R00330, EC 2.7.4.6). Catalysed by nucleoside-diphosphate kinase: A8A54_03040.

## Pyrimidine ribonucleotide biosynthesis, UMP => UDP/UTP,CDP/CTP (module M00052, complete in this genome)
Step 1: UMP <=> UDP. ATP + UMP <=> ADP + UDP (R00158, EC 2.7.4.22). Catalysed by uridylate kinase: A8A54_05405.
Step 2: UDP <=> UTP. ATP + UDP <=> ADP + UTP (R00156, EC 2.7.4.6). Catalysed by nucleoside-diphosphate kinase: A8A54_03040.
Step 3: UTP => CTP. ATP + UTP + Ammonia <=> ADP + Orthophosphate + CTP (R00571, EC 6.3.4.2). Catalysed by CTP synthase: A8A54_05290. Alternatively: ATP + UTP + L-Glutamine + H2O <=> ADP + Orthophosphate + CTP + L-Glutamate (R00573, EC 6.3.4.2). Catalysed by CTP synthase: A8A54_05290.
Step 4: CTP <=> CDP. ATP + CDP <=> ADP + CTP (R00570, EC 2.7.4.6). Catalysed by nucleoside-diphosphate kinase: A8A54_03040.

## Adenine ribonucleotide degradation, AMP => Urate (module M00958, complete in this genome)
Step 1: AMP => IMP. Reaction R00181. No gene is listed for this step.
Step 2: IMP => Inosine. IMP + H2O <=> Inosine + Orthophosphate (R01126, EC 3.1.3.5). Catalysed by 5'/3'-nucleotidase: A8A54_03995, A8A54_21845.
Step 3: From the substrate of step 1: AMP => Adenosine. AMP + H2O <=> Adenosine + Orthophosphate (R00183, EC 3.1.3.5). Catalysed by 5'/3'-nucleotidase: A8A54_03995, A8A54_21845.
Step 4: Adenosine => Inosine. Adenosine + H2O <=> Inosine + Ammonia (R01560, EC 3.5.4.4). Catalysed by purine-nucleoside/S-methyl-5'-thioadenosine phosphorylase / adenosine deaminase: A8A54_07200.
Step 5: Inosine <=> Hypoxanthine. Inosine + Orthophosphate <=> Hypoxanthine + alpha-D-Ribose 1-phosphate (R01863, EC 2.4.2.1). Catalysed by purine-nucleoside/S-methyl-5'-thioadenosine phosphorylase / adenosine deaminase: A8A54_07200.
Step 6: Hypoxanthine => Xanthine. Hypoxanthine + NAD+ + H2O <=> Xanthine + NADH + H+ (R01768, EC 1.17.1.4). Catalysed by xanthine dehydrogenase small subunit: A8A54_01470; xanthine dehydrogenase large subunit: A8A54_01475.
Step 7: Xanthine => Urate. Xanthine + NAD+ + H2O <=> Urate + NADH + H+ (R02103, EC 1.17.1.4). Catalysed by xanthine dehydrogenase small subunit: A8A54_01470; xanthine dehydrogenase large subunit: A8A54_01475.

## Adenine ribonucleotide biosynthesis, IMP => ADP,ATP (module M00049, complete in this genome)
Step 1: IMP => N6-(1,2-Dicarboxyethyl)-AMP. GTP + IMP + L-Aspartate <=> GDP + Orthophosphate + N6-(1,2-Dicarboxyethyl)-AMP (R01135, EC 6.3.4.4). Catalysed by adenylosuccinate synthase: A8A54_08610.
Step 2: N6-(1,2-Dicarboxyethyl)-AMP => AMP. N6-(1,2-Dicarboxyethyl)-AMP <=> Fumarate + AMP (R01083, EC 4.3.2.2). Catalysed by adenylosuccinate lyase: A8A54_03825.
Step 3: AMP <=> ADP. ATP + AMP <=> 2 ADP (R00127, EC 2.7.4.3). Catalysed by adenylate kinase: A8A54_05670.
Step 4: ADP <=> ATP. ATP + NDP <=> ADP + Nucleoside triphosphate (R00331, EC 2.7.4.6). Catalysed by nucleoside-diphosphate kinase: A8A54_03040.

## Guanine ribonucleotide degradation, GMP => Urate (module M00959, complete in this genome)
Step 1: GMP => Guanosine. GMP + H2O <=> Guanosine + Orthophosphate (R01227, EC 3.1.3.5). Catalysed by 5'/3'-nucleotidase: A8A54_03995, A8A54_21845.
Step 2: Guanosine <=> Guanine. Guanosine + Orthophosphate <=> Guanine + alpha-D-Ribose 1-phosphate (R02147, EC 2.4.2.1). Catalysed by purine-nucleoside/S-methyl-5'-thioadenosine phosphorylase / adenosine deaminase: A8A54_07200.
Step 3: Guanine => Xanthine. Guanine + H2O <=> Xanthine + Ammonia (R01676, EC 3.5.4.3). Catalysed by guanine deaminase: A8A54_01495, A8A54_13380.
Step 4: Xanthine => Urate. Reaction R02103 (A8A54_01470, A8A54_01475), as in step 7 of module M00958.

## Further reactions
  AMP => Adenine. AMP + H2O <=> Adenine + D-Ribose 5-phosphate (R00182, EC 3.2.2.4). Catalysed by AMP nucleosidase: A8A54_02745.
  Adenine <=> AMP. AMP + Diphosphate <=> Adenine + 5-Phospho-alpha-D-ribose 1-diphosphate (R00190, EC 2.4.2.7). Catalysed by adenine phosphoribosyltransferase: A8A54_07260.
  Adenine => Hypoxanthine. Adenine + H2O <=> Hypoxanthine + Ammonia (R01244, EC 3.5.4.2). Catalysed by adenine deaminase: A8A54_14355.
  Hypoxanthine => IMP. IMP + Diphosphate <=> Hypoxanthine + 5-Phospho-alpha-D-ribose 1-diphosphate (R01132, EC 2.4.2.8). Catalysed by hypoxanthine phosphoribosyltransferase: A8A54_16805.
  dGTP => Deoxyguanosine. dGTP + H2O <=> Deoxyguanosine + Triphosphate (R01856, EC 3.1.5.1). Catalysed by dGTPase: A8A54_03945.
  dGMP => Deoxyguanosine. dGMP + H2O <=> Deoxyguanosine + Orthophosphate (R01968, EC 3.1.3.5, 3.1.3.89). Catalysed by 5'/3'-nucleotidase: A8A54_03995, A8A54_21845; 5'-nucleotidase: A8A54_02910.
  Guanine => GMP. GMP + Diphosphate <=> Guanine + 5-Phospho-alpha-D-ribose 1-diphosphate (R01229, EC 2.4.2.22, 2.4.2.8). Catalysed by hypoxanthine phosphoribosyltransferase: A8A54_16805; xanthine phosphoribosyltransferase: A8A54_04835.
  dGMP <=> dGDP. ATP + dGMP <=> ADP + dGDP (R02090, EC 2.7.4.8). Catalysed by guanylate kinase: A8A54_02120.
  Cytosine => Uracil. Cytosine + H2O <=> Uracil + Ammonia (R00974, EC 3.5.4.1). Catalysed by cytosine/creatinine deaminase: A8A54_10215, A8A54_14830.
  Uracil => UMP. UMP + Diphosphate <=> Uracil + 5-Phospho-alpha-D-ribose 1-diphosphate (R00966, EC 2.4.2.9). Catalysed by uracil phosphoribosyltransferase: A8A54_08335.
  UMP => Uridine. UMP + H2O <=> Uridine + Orthophosphate (R00963, EC 3.1.3.5). Catalysed by 5'/3'-nucleotidase: A8A54_03995, A8A54_21845.
  CMP => Cytidine. CMP + H2O <=> Cytidine + Orthophosphate (R00511, EC 3.1.3.5). Catalysed by 5'/3'-nucleotidase: A8A54_03995, A8A54_21845.
  CMP <=> CDP. ATP + CMP <=> ADP + CDP (R00512, EC 2.7.4.25). Catalysed by CMP/dCMP kinase: A8A54_18335.
  dUMP => dUDP. ATP + dUMP <=> ADP + dUDP (R02098, EC 2.7.4.9). Catalysed by dTMP kinase: A8A54_04585.
  dUMP => Deoxyuridine. dUMP + H2O <=> Deoxyuridine + Orthophosphate (R02102, EC 3.1.3.5, 3.1.3.89). Catalysed by 5'/3'-nucleotidase: A8A54_03995, A8A54_21845; 5'-nucleotidase: A8A54_02910.
  dCMP => Deoxycytidine. dCMP + H2O <=> Deoxycytidine + Orthophosphate (R01664, EC 3.1.3.5, 3.1.3.89). Catalysed by 5'/3'-nucleotidase: A8A54_03995, A8A54_21845; 5'-nucleotidase: A8A54_02910.
  dCMP <=> dCDP. ATP + dCMP <=> ADP + dCDP (R01665, EC 2.7.4.25). Catalysed by CMP/dCMP kinase: A8A54_18335.
  dCTP => dUTP. dCTP + H2O <=> dUTP + Ammonia (R02325, EC 3.5.4.13). Catalysed by dCTP deaminase: A8A54_01255.
  dTMP => Thymidine. dTMP + H2O <=> Thymidine + Orthophosphate (R01569, EC 3.1.3.5, 3.1.3.89). Catalysed by 5'/3'-nucleotidase: A8A54_03995, A8A54_21845; 5'-nucleotidase: A8A54_02910.
  dTTP => dTMP. dTTP + H2O <=> dTMP + Diphosphate (R11323, EC 3.6.1.9, 3.6.1.-). Catalysed by nucleoside triphosphate diphosphatase: A8A54_04915; nucleoside triphosphate pyrophosphatase: A8A54_00970, A8A54_17455.
  Inosine => Hypoxanthine. Inosine + H2O <=> Hypoxanthine + D-Ribose (R01770, EC 3.2.2.1). Catalysed by purine nucleosidase: A8A54_20110.
  Adenosine => Adenine. Adenosine + H2O <=> Adenine + D-Ribose (R01245, EC 3.2.2.1). Catalysed by purine nucleosidase: A8A54_20110.
  Adenosine <=> Adenine. Adenosine + Orthophosphate <=> Adenine + alpha-D-Ribose 1-phosphate (R01561, EC 2.4.2.1). Catalysed by purine-nucleoside/S-methyl-5'-thioadenosine phosphorylase / adenosine deaminase: A8A54_07200.
  Xanthine => Xanthosine 5'-phosphate. Xanthosine 5'-phosphate + Diphosphate <=> Xanthine + 5-Phospho-alpha-D-ribose 1-diphosphate (R02142, EC 2.4.2.22, 2.4.2.8). Catalysed by hypoxanthine phosphoribosyltransferase: A8A54_16805; xanthine phosphoribosyltransferase: A8A54_04835.
  Xanthosine 5'-phosphate => Xanthosine. Xanthosine 5'-phosphate + H2O <=> Xanthosine + Orthophosphate (R02719, EC 3.1.3.5). Catalysed by 5'/3'-nucleotidase: A8A54_03995, A8A54_21845.
  Xanthosine => Xanthine. Xanthosine + H2O <=> Xanthine + D-Ribose (R02143, EC 3.2.2.1). Catalysed by purine nucleosidase: A8A54_20110.
  ATP => AMP. ATP + H2O <=> AMP + Diphosphate (R00087, EC 3.6.1.9). Catalysed by nucleoside triphosphate diphosphatase: A8A54_04915.
  GTP => GMP. GTP + H2O <=> GMP + Diphosphate (R00426, EC 3.6.1.9). Catalysed by nucleoside triphosphate diphosphatase: A8A54_04915.
  UTP => UMP. UTP + H2O <=> UMP + Diphosphate (R00662, EC 3.6.1.9, 3.6.1.-). Catalysed by nucleoside triphosphate diphosphatase: A8A54_04915; nucleoside triphosphate pyrophosphatase: A8A54_00970, A8A54_17455.
  CTP => CMP. CTP + H2O <=> CMP + Diphosphate (R00515, EC 3.6.1.9, 3.6.1.-). Catalysed by nucleoside triphosphate diphosphatase: A8A54_04915; nucleoside triphosphate pyrophosphatase: A8A54_00970, A8A54_17455.
  Guanosine => Guanine. Guanosine + H2O <=> Guanine + D-Ribose (R01677, EC 3.2.2.1). Catalysed by purine nucleosidase: A8A54_20110.
  XTP => Xanthosine 5'-phosphate. XTP + H2O <=> Xanthosine 5'-phosphate + Diphosphate (R02720, EC 3.6.1.66). Catalysed by XTP/dITP diphosphohydrolase: A8A54_00620.
  dIDP <=> dITP. ATP + dIDP <=> ADP + dITP (R03530, EC 2.7.4.6). Catalysed by nucleoside-diphosphate kinase: A8A54_03040.
  dITP => 2'-Deoxyinosine 5'-phosphate. dITP + H2O <=> 2'-Deoxyinosine 5'-phosphate + Diphosphate (R03531, EC 3.6.1.66). Catalysed by XTP/dITP diphosphohydrolase: A8A54_00620.
  2'-Deoxyinosine 5'-phosphate => Deoxyinosine. 2'-Deoxyinosine 5'-phosphate + H2O <=> Deoxyinosine + Orthophosphate (R12958, EC 3.1.3.5, 3.1.3.89). Catalysed by 5'/3'-nucleotidase: A8A54_03995, A8A54_21845; 5'-nucleotidase: A8A54_02910.
  IDP <=> ITP. ATP + IDP <=> ADP + ITP (R00722, EC 2.7.4.6). Catalysed by nucleoside-diphosphate kinase: A8A54_03040.
  dAMP <=> dADP. ATP + dAMP <=> ADP + dADP (R01547, EC 2.7.4.3). Catalysed by adenylate kinase: A8A54_05670.
  dAMP => Deoxyadenosine. dAMP + H2O <=> Deoxyadenosine + Orthophosphate (R02088, EC 3.1.3.5, 3.1.3.89). Catalysed by 5'/3'-nucleotidase: A8A54_03995, A8A54_21845; 5'-nucleotidase: A8A54_02910.

## Modules complete in this genome
  Adenine ribonucleotide biosynthesis, IMP => ADP,ATP (M00049)
  Guanine ribonucleotide biosynthesis, IMP => GDP,GTP (M00050)
  Pyrimidine ribonucleotide biosynthesis, UMP => UDP/UTP,CDP/CTP (M00052)
  Deoxyribonucleotide biosynthesis, ADP/GDP/CDP/UDP => dATP/dGTP/dCTP/dUTP (M00053)
  Pyrimidine deoxyribonucleotide biosynthesis, UDP => dTTP (M00938)
  Guanine ribonucleotide degradation, GMP => Urate (M00959)
  Adenine ribonucleotide degradation, AMP => Urate (M00958)
